Cardiolipin Biosynthesis CL(i-12:0/i-12:0/a-21:0/i-18:0)[rac] (SMP0376219)

Organism: Homo sapiens
Category: Metabolite Pathway / Metabolic

Summary
Cardiolipin (CL) is an important component of the inner mitochondrial membrane where it constitutes about 20% of the total lipid composition. It is essential for the optimal function of numerous enzymes that are involved in mitochondrial energy metabolism (Wikipedia). Cardiolipin biosynthesis occurs mainly in the mitochondria, but there also exists an alternative synthesis route for CDP-diacylglycerol that takes place in the endoplasmic reticulum. This second route may supplement this pathway. All membrane-localized enzymes are coloured dark green in the image. First, dihydroxyacetone phosphate (or glycerone phosphate) from glycolysis is used by the cytosolic enzyme glycerol-3-phosphate dehydrogenase [NAD(+)] to synthesize sn-glycerol 3-phosphate. Second, the mitochondrial outer membrane enzyme glycerol-3-phosphate acyltransferase esterifies an acyl-group to the sn-1 position of sn-glycerol 3-phosphate to form 1-acyl-sn-glycerol 3-phosphate (lysophosphatidic acid or LPA). Third, the enzyme 1-acyl-sn-glycerol-3-phosphate acyltransferase converts LPA into phosphatidic acid (PA or 1,2-diacyl-sn-glycerol 3-phosphate) by esterifying an acyl-group to the sn-2 position of the glycerol backbone. PA is then transferred to the inner mitochondrial membrane to continue cardiolipin synthesis. Fourth, magnesium-dependent phosphatidate cytidylyltransferase catalyzes the conversion of PA into CDP-diacylglycerol. Fifth, CDP-diacylglycerol--glycerol-3-phosphate 3-phosphatidyltransferase synthesizes phosphatidylglycerophosphate (PGP). Sixth, phosphatidylglycerophosphatase and protein-tyrosine phosphatase dephosphorylates PGP to form phosphatidylglycerol (PG). Last, cardiolipin synthase catalyzes the synthesis of cardiolipin by transferring a phosphatidyl group from a second CDP-diacylglycerol to PG. It requires a divalent metal cation cofactor.

Proteins
Glycerol-3-phosphate dehydrogenase [NAD(+)], cytoplasmic (GPD1, P21695); 1-Acyl-sn-glycerol-3-phosphate acyltransferase epsilon (AGPAT5, Q9NUQ2); Phosphatidate cytidylyltransferase 2 (CDS2, O95674); CDP-diacylglycerol--glycerol-3-phosphate 3-phosphatidyltransferase, mitochondrial (PGS1, Q32NB8); Phosphatidylglycerophosphatase and protein-tyrosine phosphatase 1 (PTPMT1, Q8WUK0); Cardiolipin synthase (CRLS1, Q9UJA2); Glycerol-3-phosphate acyltransferase

Genes in the diagram
GPAM

Metabolites
CDP-DG(a-21:0/i-18:0); CDP-DG(i-12:0/i-12:0); Coenzyme A; Cytidine monophosphate; Cytidine triphosphate; Dihydroxyacetone phosphate; Glycerol 3-phosphate; Hydrogen Ion; Isododecanoyl-CoA; LysoPA(i-12:0/0:0); NAD; NADH; PA(i-12:0/i-12:0); PG(16:0/16:0); PGP(i-12:0/i-12:0); Phosphate; Pyrophosphate; Water

Reactions among these elements
1. Dihydroxyacetone phosphate + NADH => Glycerol 3-phosphate + NAD; catalysed by Glycerol-3-phosphate dehydrogenase [NAD(+)], cytoplasmic (GPD1)
2. Isododecanoyl-CoA + Glycerol 3-phosphate => Coenzyme A + LysoPA(i-12:0/0:0); catalysed by Glycerol-3-phosphate acyltransferase (GPAM)
3. LysoPA(i-12:0/0:0) + Isododecanoyl-CoA => PA(i-12:0/i-12:0) + Coenzyme A; catalysed by 1-Acyl-sn-glycerol-3-phosphate acyltransferase epsilon (AGPAT5)
4. Cytidine triphosphate + PA(i-12:0/i-12:0) => Pyrophosphate + CDP-DG(i-12:0/i-12:0); catalysed by Phosphatidate cytidylyltransferase 2 (CDS2)
5. CDP-DG(i-12:0/i-12:0) + Glycerol 3-phosphate => PGP(i-12:0/i-12:0) + Cytidine monophosphate; catalysed by CDP-diacylglycerol--glycerol-3-phosphate 3-phosphatidyltransferase, mitochondrial (PGS1)

References
PMID 16678169, PMID 21173190, PMID 22409430, PMID 16460752, PMID 24549054, PMID 7772607, PMID 14702039, PMID 17974005